Sulfur cycle - Halomonas piscis
KEGG pathway hpis01320
Organism: Halomonas piscis (Prokaryotes > Bacteria > other Gammaproteobacteria > Halomonas)
Genes are placed on KEGG's reference pathway by orthology. The organism may not use every step.
Class: Pathway map

Assimilatory sulfate reduction, sulfate => H2S (module M00176, complete in this genome)
1. Sulfate => Adenylyl sulfate. ATP + Sulfate <=> Diphosphate + Adenylyl sulfate (R00529, EC 2.7.7.4). Catalysed by bifunctional enzyme CysN/CysC: cysN (P1P91_05750); sulfate adenylyltransferase subunit 2: cysD (P1P91_05745); sulfate adenylyltransferase: P1P91_07640.
2. Adenylyl sulfate => 3'-Phosphoadenylyl sulfate. ATP + Adenylyl sulfate <=> ADP + 3'-Phosphoadenylyl sulfate (R00509, EC 2.7.1.25). Catalysed by bifunctional enzyme CysN/CysC: cysN.
3. 3'-Phosphoadenylyl sulfate => Sulfite. Thioredoxin + 3'-Phosphoadenylyl sulfate <=> Thioredoxin disulfide + Sulfite + Adenosine 3',5'-bisphosphate (R02021, EC 1.8.4.8). Catalysed by phosphoadenosine phosphosulfate reductase: P1P91_10300.
4. Sulfite => Hydrogen sulfide. Hydrogen sulfide + 3 NADP+ + 3 H2O <=> Sulfite + 3 NADPH + 3 H+ (R00858, EC 1.8.1.2). Catalysed by sulfite reductase (NADPH) flavoprotein alpha-component: P1P91_01510; sulfite reductase (NADPH) hemoprotein beta-component: cysI (P1P91_01505).

Further reactions
Thiosulfate => Tetrathionate. 2 Thiosulfate + 2 Ferricytochrome c <=> Tetrathionate + 2 Ferrocytochrome c (R00029, EC 1.8.2.2). Catalysed by thiosulfate dehydrogenase: P1P91_06075, P1P91_06640.
Links Tetrathionate and Thiosulfate. Tetrathionate + 2 e- <=> 2 Thiosulfate (R10150). Catalysed by tetrathionate reductase subunit A: P1P91_05185; tetrathionate reductase subunit B: P1P91_05195; tetrathionate reductase subunit C: nrfD (P1P91_05190).

Modules complete in this genome
Assimilatory sulfate reduction, sulfate => H2S (M00176)
